One subsystem of EMBL GEMs Dermacoccus nishinomiyaensis M25, a genome-scale metabolic model of Dermacoccus nishinomiyaensis M25: 3 reactions and 2 genes.
The model file names no subsystems; reactions are grouped by the subsystem or pathway that their identifiers have in BiGG, VMH, KEGG or MetaCyc, so a group may be only a fragment of its pathway.

reaction | equation | compartment | EC | gene rule | PMID
Galactose 1 phosphate uridylyltransferase | Alpha-D-Galactose 1-phosphate + H+ + UTP ⇌ Diphosphate + UDPgalactose | cytosol | 2.7.7.64 | WP_038566823.1 or WP_038570100.1 | -
Beta-glucuronidase (tryptophanyl) | H2O + Tryptophanyl-beta-D-glucuronide → D-Glucuronate + H+ + L-Tryptophan | cytosol | - | - | -
Glucuronosyltransferase (tryptophanyl) | L-Tryptophan + UDP-D-glucuronate ⇌ UDP + Tryptophanyl-beta-D-glucuronide | cytosol | - | - | -

Genes: WP_038566823.1, WP_038570100.1

Subsystem: Galactose metabolism